EMBL GEMs Anaeroglobus geminatus F0357: genome-scale metabolic model of Anaeroglobus geminatus F0357
Built automatically with CarveMe from the RefSeq genome (Machado et al. 2018, PMID 30192979).

The model has 1155 reactions, 915 metabolites and 365 genes. Metabolites by compartment: cytosol 663, extracellular space 128, periplasm 124.
The model file names no subsystems; reactions are grouped by the subsystem or pathway that their identifiers have in BiGG, VMH, KEGG or MetaCyc, so a group may be only a fragment of its pathway.

Subsystems (reactions, genes):
- Exchange and demand reactions: 128, 0
- Glycerophospholipid metabolism: 104, 8
- Cell Envelope Biosynthesis: 101, 19
- Nucleotide Salvage Pathway: 73, 27
- Cofactor and Prosthetic Group Biosynthesis: 72, 44
- Transport, Inner Membrane: 70, 19
- Transport: 61, 44
- Lipopolysaccharide Biosynthesis / Recycling: 56, 20
- Alternate Carbon Metabolism: 48, 28
- Membrane Lipid Metabolism: 37, 8
- Transport, extracellular: 30, 10
- Transport, Outer Membrane Porin: 26, 1
- Arginine and proline metabolism: 21, 16
- Tyrosine, Tryptophan, and Phenylalanine Metabolism: 20, 30
- Purine and Pyrimidine Biosynthesis: 18, 16
- Inorganic Ion Transport and Metabolism: 17, 8
- Murein Recycling: 16, 5
- Reactions with no subsystem: 14, 9
- Threonine and Lysine Metabolism: 13, 9
- Glycolysis / Gluconeogenesis: 13, 15
- Folate Metabolism: 11, 6
- Murein Biosynthesis: 11, 3
- Methionine Metabolism: 9, 7
- Histidine metabolism: 9, 10
- Transport, Outer Membrane: 9, 3
- Pyruvate metabolism: 8, 5
- Citric Acid Cycle: 7, 5
- Vitamins and Cofactor Biosynthesis: 6, 4
- Cysteine Metabolism: 6, 5
- Alanine and Aspartate Metabolism: 6, 10
- Pentose phosphate pathway: 5, 4
- Energy Metabolism: 5, 2
- PHAs Metabolism: 4, 0
- 4 hydroxyphenylacetate catabolism: 4, 1
- Lipids: 4, 1
- Pyrimidine metabolism: 4, 3
- Xylan Metabolism: 4, 1
- Glutamate metabolism: 4, 3
- Amino acids and related molecules: 4, 3
- Tyrosine metabolism: 3, 1
- Sulfur metabolism: 3, 1
- Methylglyoxal Metabolism: 3, 2
- Folate biosynthesis: 3, 2
- Valine, leucine, and isoleucine metabolism: 3, 2
- Anaplerotic Reactions: 3, 4
- NAD Metabolism: 3, 1
- Fatty Acid Degradation: 2, 1
- Nucleotide Metabolism: 2, 2
- Thiamine metabolism: 2, 1
- 1 2 Propanediol Catabolism: 2, 1
- ATP-driven transport: 2, 3
- Aromatic Compound degradation: 2, 0
- Fatty acid synthesis: 2, 0
- Glycerolipid metabolism: 2, 2
- Riboflavin metabolism: 2, 1
- Fatty Acid Metabolism: 2, 0
- Putative Transporters: 2, 1
- Glucan Metabolism: 2, 1
- Glyoxylate and dicarboxylate metabolism: 2, 2
- Glycine and Serine Metabolism: 2, 3
- Amino Acid Metabolism: 2, 2
- Oxidative Phosphorylation: 2, 1
- Redox Metabolism: 2, 1
- Biomass and maintenance functions: 2, 3
- TCA cycle: 2, 3
- Gluconeogenesis: 2, 2
- Nucleotides and nucleic acids: 2, 0
- Benzoate degradation: 1, 1
- Urea cycle and metabolism of amino groups: 1, 1
- Nucleotides: 1, 1
- IMP Biosynthesis: 1, 1
- Purine metabolism: 1, 0
- Phenylalanine, tyrosine and tryptophan biosynthesis: 1, 0
- ARG transport: 1, 0
- Starch and sucrose metabolism: 1, 1
- Cellulose Metabolism: 1, 0
- Phenylacetyl-CoA pathway: 1, 0
- DGLU transport: 1, 0
- Calvin cycle/Pentose phosphate pathway: 1, 0
- Glutathione metabolism: 1, 1
- Butanoate metabolism: 1, 0
- Terpenoid backbone biosynthesis: 1, 1
- Citrate cycle (TCA cycle): 1, 1
- ICIT transport: 1, 0
- Laminarine Metabolism: 1, 1
- Nicotinate and nicotinamide metabolism: 1, 1
- Nitrite metabolism: 1, 1
- Nitrogen metabolism: 1, 0
- Central Metabolism: 1, 2
- Photorespiration/Glyoxylate Degredation: 1, 1
- Phenylalanine metabolism: 1, 0
- Propanoate metabolism: 1, 2
- Vitamin B6 metabolism: 1, 1
- Raffinose Metabolism: 1, 1
- Pentose and glucuronate interconversions: 1, 0
- Glycogen and sucrose metabolism: 1, 0
- FUM transport: 1, 0
- Cofactor and Prosthetic Group Metabolism: 1, 3
- Glycine, serine, alanine, and threonine metabolism: 1, 1
- Tryptophan metabolism: 1, 3
- Aminosugar metabolism: 1, 1

Biomass reaction Biomass reaction: 0.000215957 10-Formyltetrahydrofolate + 0.497466 L-Alanine + 0.000215957 S-Adenosyl-L-methionine + 0.286451 L-Arginine + 0.233442 L-Asparagine + 0.233442 L-Aspartate + 52.4155 ATP + 0.00504062 Calcium + 0.00504062 Chloride + 0.000557809 Coenzyme A + 9.68419e-05 Co2+ + 0.129292 CTP + 0.000686609 Cu2+ + 0.0886878 L-Cysteine + 0.0253397 DATP + 0.0261638 DCTP + 0.0261638 DGTP + 0.0253397 DTTP + 0.000215957 Flavin adenine dinucleotide oxidized + 0.00650293 Fe2+ + 0.00756142 Fe3+ + 0.254849 L-Glutamine + 0.254849 L-Glutamate + 0.59329 Glycine + 0.208303 GTP + 47.0666 H2O + 0.0917461 L-Histidine + 0.281354 L-Isoleucine + 0.189029 Potassium + 0.436303 L-Leucine + 0.332324 L-Lysine + 0.148832 L-Methionine + 0.00840103 Magnesium + 0.000215957 5,10-Methylenetetrahydrofolate + 0.000669178 Mn2+ + 9.68419e-05 Menaquinol 8 + 0.00177318 Nicotinamide adenine dinucleotide + 0.000432883 Nicotinamide adenine dinucleotide phosphate + 0.179414 L-Phenylalanine + 0.214074 L-Proline + 0.000215957 Pyridoxal 5'-phosphate + 0.000215957 Riboflavin + 0.208977 L-Serine + 0.004201 Sulfate + 0.000215957 5,6,7,8-Tetrahydrofolate + 0.000215957 Thiamine diphosphate + 0.245675 L-Threonine + 0.0550478 L-Tryptophan + 0.133541 L-Tyrosine + 0.0968419 Undecaprenyl-diphospho-N-acetylmuramoyl-(N-acetylglucosamine)-L-ala-D-glu-meso-2,6-diaminopimeloyl-D-ala-D-ala + 0.139553 UTP + 0.409798 L-Valine + 0.000330231 Zinc => 52.2462 ADP + 52.2462 H+ + 52.242 Phosphate + 0.749462 Diphosphate